A KEGG organism pathway
Organism: Candidatus Midichloria mitochondrii (Prokaryotes > Bacteria > Alphaproteobacteria > Midichloria)
Genes are placed on KEGG's reference pathway by orthology. The organism may not use every step.

Reaction sequence 1
Step 1: Acetyl-[acyl-carrier protein] + Malonyl-[acyl-carrier protein] => Acetoacetyl-[acp]. Acetyl-[acyl-carrier protein] + Malonyl-[acyl-carrier protein] <=> Acetoacetyl-[acp] + CO2 + Acyl-carrier protein (R04355, EC 2.3.1.179). Catalysed by 3-oxoacyl-[acyl-carrier-protein] synthase II: fabB (midi_01096).
Step 2: Acetoacetyl-[acp] => (3R)-3-Hydroxybutanoyl-[acyl-carrier protein]. (3R)-3-Hydroxybutanoyl-[acyl-carrier protein] + NADP+ <=> Acetoacetyl-[acp] + NADPH + H+ (R04533, EC 1.1.1.100). Catalysed by 3-oxoacyl-[acyl-carrier protein] reductase: midi_01201.
Step 3: (3R)-3-Hydroxybutanoyl-[acyl-carrier protein] => But-2-enoyl-[acyl-carrier protein]. (3R)-3-Hydroxybutanoyl-[acyl-carrier protein] <=> But-2-enoyl-[acyl-carrier protein] + H2O (R04428, EC 4.2.1.59). Catalysed by 3-hydroxyacyl-[acyl-carrier-protein] dehydratase: fabA (midi_00975).
Step 4: But-2-enoyl-[acyl-carrier protein] => Butyryl-[acp]. Butyryl-[acp] + NAD+ <=> But-2-enoyl-[acyl-carrier protein] + NADH + H+ (R04429, EC 1.3.1.9). Catalysed by enoyl-[acyl-carrier protein] reductase I: fabI (midi_00384). Alternatively: Butyryl-[acp] + NADP+ <=> But-2-enoyl-[acyl-carrier protein] + NADPH + H+ (R04430, EC 1.3.1.10). Catalysed by enoyl-[acyl-carrier protein] reductase I: fabI.
Step 5: Butyryl-[acp] + Malonyl-[acyl-carrier protein] => 3-Oxohexanoyl-[acp]. Butyryl-[acp] + Malonyl-[acyl-carrier protein] <=> 3-Oxohexanoyl-[acp] + CO2 + Acyl-carrier protein (R04952, EC 2.3.1.179). Catalysed by 3-oxoacyl-[acyl-carrier-protein] synthase II: fabB.
Step 6: 3-Oxohexanoyl-[acp] => (3R)-3-Hydroxyhexanoyl-[acyl-carrier protein]. (3R)-3-Hydroxyhexanoyl-[acyl-carrier protein] + NADP+ <=> 3-Oxohexanoyl-[acp] + NADPH + H+ (R04953, EC 1.1.1.100). Catalysed by 3-oxoacyl-[acyl-carrier protein] reductase: midi_01201.
Step 7: (3R)-3-Hydroxyhexanoyl-[acyl-carrier protein] => trans-Hex-2-enoyl-[acp]. (3R)-3-Hydroxyhexanoyl-[acyl-carrier protein] <=> trans-Hex-2-enoyl-[acp] + H2O (R04954, EC 4.2.1.59). Catalysed by 3-hydroxyacyl-[acyl-carrier-protein] dehydratase: fabA.
Step 8: trans-Hex-2-enoyl-[acp] => Hexanoyl-[acp]. Hexanoyl-[acp] + NAD+ <=> trans-Hex-2-enoyl-[acp] + NADH + H+ (R04955, EC 1.3.1.9). Catalysed by enoyl-[acyl-carrier protein] reductase I: fabI. Alternatively: Hexanoyl-[acp] + NADP+ <=> trans-Hex-2-enoyl-[acp] + NADPH + H+ (R04956, EC 1.3.1.10). Catalysed by enoyl-[acyl-carrier protein] reductase I: fabI.
Step 9: Hexanoyl-[acp] + Malonyl-[acyl-carrier protein] => 3-Oxooctanoyl-[acp]. Hexanoyl-[acp] + Malonyl-[acyl-carrier protein] <=> 3-Oxooctanoyl-[acp] + CO2 + Acyl-carrier protein (R04957, EC 2.3.1.179). Catalysed by 3-oxoacyl-[acyl-carrier-protein] synthase II: fabB.
Step 10: 3-Oxooctanoyl-[acp] => (3R)-3-Hydroxyoctanoyl-[acyl-carrier protein]. (3R)-3-Hydroxyoctanoyl-[acyl-carrier protein] + NADP+ <=> 3-Oxooctanoyl-[acp] + NADPH + H+ (R04536, EC 1.1.1.100). Catalysed by 3-oxoacyl-[acyl-carrier protein] reductase: midi_01201.
Step 11: (3R)-3-Hydroxyoctanoyl-[acyl-carrier protein] => trans-Oct-2-enoyl-[acp]. (3R)-3-Hydroxyoctanoyl-[acyl-carrier protein] <=> trans-Oct-2-enoyl-[acp] + H2O (R04537, EC 4.2.1.59). Catalysed by 3-hydroxyacyl-[acyl-carrier-protein] dehydratase: fabA.
Step 12: trans-Oct-2-enoyl-[acp] => Octanoyl-[acp]. Octanoyl-[acp] + NAD+ <=> trans-Oct-2-enoyl-[acp] + NADH + H+ (R04958, EC 1.3.1.9). Catalysed by enoyl-[acyl-carrier protein] reductase I: fabI. Alternatively: Octanoyl-[acp] + NADP+ <=> trans-Oct-2-enoyl-[acp] + NADPH + H+ (R04959, EC 1.3.1.10). Catalysed by enoyl-[acyl-carrier protein] reductase I: fabI.
Step 13: Octanoyl-[acp] + Malonyl-[acyl-carrier protein] => 3-Oxodecanoyl-[acp]. Octanoyl-[acp] + Malonyl-[acyl-carrier protein] <=> 3-Oxodecanoyl-[acp] + CO2 + Acyl-carrier protein (R04960, EC 2.3.1.179). Catalysed by 3-oxoacyl-[acyl-carrier-protein] synthase II: fabB.
Step 14: 3-Oxodecanoyl-[acp] => (3R)-3-Hydroxydecanoyl-[acyl-carrier protein]. (3R)-3-Hydroxydecanoyl-[acyl-carrier protein] + NADP+ <=> 3-Oxodecanoyl-[acp] + NADPH (R04534, EC 1.1.1.100). Catalysed by 3-oxoacyl-[acyl-carrier protein] reductase: midi_01201.
Step 15: (3R)-3-Hydroxydecanoyl-[acyl-carrier protein] => trans-Dec-2-enoyl-[acp]. (3R)-3-Hydroxydecanoyl-[acyl-carrier protein] <=> trans-Dec-2-enoyl-[acp] + H2O (R04535, EC 4.2.1.59). Catalysed by 3-hydroxyacyl-[acyl-carrier-protein] dehydratase: fabA.
Step 16: trans-Dec-2-enoyl-[acp] => Decanoyl-[acp]. Decanoyl-[acp] + NAD+ <=> trans-Dec-2-enoyl-[acp] + NADH + H+ (R04961, EC 1.3.1.9). Catalysed by enoyl-[acyl-carrier protein] reductase I: fabI. Alternatively: Decanoyl-[acp] + NADP+ <=> trans-Dec-2-enoyl-[acp] + NADPH + H+ (R04962, EC 1.3.1.10). Catalysed by enoyl-[acyl-carrier protein] reductase I: fabI.
Step 17: Decanoyl-[acp] + Malonyl-[acyl-carrier protein] => 3-Oxododecanoyl-[acp]. Decanoyl-[acp] + Malonyl-[acyl-carrier protein] <=> 3-Oxododecanoyl-[acp] + CO2 + Acyl-carrier protein (R04963, EC 2.3.1.179). Catalysed by 3-oxoacyl-[acyl-carrier-protein] synthase II: fabB.
Step 18: 3-Oxododecanoyl-[acp] => (3R)-3-Hydroxydodecanoyl-[acyl-carrier protein]. (3R)-3-Hydroxydodecanoyl-[acyl-carrier protein] + NADP+ <=> 3-Oxododecanoyl-[acp] + NADPH + H+ (R04964, EC 1.1.1.100). Catalysed by 3-oxoacyl-[acyl-carrier protein] reductase: midi_01201.
Step 19: (3R)-3-Hydroxydodecanoyl-[acyl-carrier protein] => trans-Dodec-2-enoyl-[acp]. (3R)-3-Hydroxydodecanoyl-[acyl-carrier protein] <=> trans-Dodec-2-enoyl-[acp] + H2O (R04965, EC 4.2.1.59). Catalysed by 3-hydroxyacyl-[acyl-carrier-protein] dehydratase: fabA.
Step 20: trans-Dodec-2-enoyl-[acp] => Dodecanoyl-[acyl-carrier protein]. Dodecanoyl-[acyl-carrier protein] + NAD+ <=> trans-Dodec-2-enoyl-[acp] + NADH + H+ (R04724, EC 1.3.1.9). Catalysed by enoyl-[acyl-carrier protein] reductase I: fabI. Alternatively: Dodecanoyl-[acyl-carrier protein] + NADP+ <=> trans-Dodec-2-enoyl-[acp] + NADPH + H+ (R04725, EC 1.3.1.10). Catalysed by enoyl-[acyl-carrier protein] reductase I: fabI.
Step 21: Dodecanoyl-[acyl-carrier protein] + Malonyl-[acyl-carrier protein] => 3-Oxotetradecanoyl-[acp]. Dodecanoyl-[acyl-carrier protein] + Malonyl-[acyl-carrier protein] <=> 3-Oxotetradecanoyl-[acp] + CO2 + Acyl-carrier protein (R04726, EC 2.3.1.179). Catalysed by 3-oxoacyl-[acyl-carrier-protein] synthase II: fabB.
Step 22: 3-Oxotetradecanoyl-[acp] => (3R)-3-Hydroxytetradecanoyl-[acyl-carrier protein]. (3R)-3-Hydroxytetradecanoyl-[acyl-carrier protein] + NADP+ <=> 3-Oxotetradecanoyl-[acp] + NADPH + H+ (R04566, EC 1.1.1.100). Catalysed by 3-oxoacyl-[acyl-carrier protein] reductase: midi_01201.
Step 23: (3R)-3-Hydroxytetradecanoyl-[acyl-carrier protein] => trans-Tetradec-2-enoyl-[acp]. (3R)-3-Hydroxytetradecanoyl-[acyl-carrier protein] <=> trans-Tetradec-2-enoyl-[acp] + H2O (R04568, EC 4.2.1.59). Catalysed by 3-hydroxyacyl-[acyl-carrier-protein] dehydratase: fabA.
Step 24: trans-Tetradec-2-enoyl-[acp] => Tetradecanoyl-[acp]. Tetradecanoyl-[acp] + NAD+ <=> trans-Tetradec-2-enoyl-[acp] + NADH + H+ (R04966, EC 1.3.1.9). Catalysed by enoyl-[acyl-carrier protein] reductase I: fabI. Alternatively: Tetradecanoyl-[acp] + NADP+ <=> trans-Tetradec-2-enoyl-[acp] + NADPH + H+ (R04967, EC 1.3.1.10). Catalysed by enoyl-[acyl-carrier protein] reductase I: fabI.
Step 25: Tetradecanoyl-[acp] + Malonyl-[acyl-carrier protein] => 3-Oxohexadecanoyl-[acp]. Tetradecanoyl-[acp] + Malonyl-[acyl-carrier protein] <=> 3-Oxohexadecanoyl-[acp] + CO2 + Acyl-carrier protein (R04968, EC 2.3.1.179). Catalysed by 3-oxoacyl-[acyl-carrier-protein] synthase II: fabB.
Step 26: 3-Oxohexadecanoyl-[acp] => (3R)-3-Hydroxypalmitoyl-[acyl-carrier protein]. (3R)-3-Hydroxypalmitoyl-[acyl-carrier protein] + NADP+ <=> 3-Oxohexadecanoyl-[acp] + NADPH + H+ (R04543, EC 1.1.1.100). Catalysed by 3-oxoacyl-[acyl-carrier protein] reductase: midi_01201.
Step 27: (3R)-3-Hydroxypalmitoyl-[acyl-carrier protein] => trans-Hexadec-2-enoyl-[acp]. (3R)-3-Hydroxypalmitoyl-[acyl-carrier protein] <=> trans-Hexadec-2-enoyl-[acp] + H2O (R04544, EC 4.2.1.59). Catalysed by 3-hydroxyacyl-[acyl-carrier-protein] dehydratase: fabA.
Step 28: trans-Hexadec-2-enoyl-[acp] => Hexadecanoyl-[acp]. Hexadecanoyl-[acp] + NAD+ <=> trans-Hexadec-2-enoyl-[acp] + NADH + H+ (R04969, EC 1.3.1.9). Catalysed by enoyl-[acyl-carrier protein] reductase I: fabI. Alternatively: Hexadecanoyl-[acp] + NADP+ <=> trans-Hexadec-2-enoyl-[acp] + NADPH + H+ (R04970, EC 1.3.1.10). Catalysed by enoyl-[acyl-carrier protein] reductase I: fabI.

Further reactions
  Acetyl-CoA + Malonyl-[acyl-carrier protein] => Acetoacetyl-[acp]. Acetyl-CoA + Malonyl-[acyl-carrier protein] <=> Acetoacetyl-[acp] + CoA + CO2 (R10707, EC 2.3.1.180). Catalysed by 3-oxoacyl-[acyl-carrier-protein] synthase III: fabH (midi_00231).
  Hexadecanoyl-[acp] => 3-Oxostearoyl-[acp]. Hexadecanoyl-[acp] + Malonyl-[acyl-carrier protein] <=> 3-Oxostearoyl-[acp] + Acyl-carrier protein + CO2 (R07762, EC 2.3.1.179). Catalysed by 3-oxoacyl-[acyl-carrier-protein] synthase II: fabB.
  3-Oxostearoyl-[acp] => (3R)-3-Hydroxyoctadecanoyl-[acyl-carrier protein]. 3-Oxostearoyl-[acp] + NADPH + H+ <=> (3R)-3-Hydroxyoctadecanoyl-[acyl-carrier protein] + NADP+ (R07763, EC 1.1.1.100). Catalysed by 3-oxoacyl-[acyl-carrier protein] reductase: midi_01201.
  (3R)-3-Hydroxyoctadecanoyl-[acyl-carrier protein] => (2E)-Octadecenoyl-[acp]. (3R)-3-Hydroxyoctadecanoyl-[acyl-carrier protein] <=> (2E)-Octadecenoyl-[acp] + H2O (R07764, EC 2.3.1.-, 4.2.1.-). Catalysed by 3-hydroxyacyl-[acyl-carrier-protein] dehydratase: fabA.
  (2E)-Octadecenoyl-[acp] => Octadecanoyl-[acyl-carrier protein]. (2E)-Octadecenoyl-[acp] + NADH + H+ <=> Octadecanoyl-[acyl-carrier protein] + NAD+ (R07765, EC 1.3.1.9). Catalysed by enoyl-[acyl-carrier protein] reductase I: fabI.
  Links Stearoyl-CoA and Oleoyl-CoA. Stearoyl-CoA + 2 Ferrocytochrome b5 + Oxygen + 2 H+ <=> Oleoyl-CoA + 2 Ferricytochrome b5 + 2 H2O (R02222, EC 1.14.19.1). Catalysed by stearoyl-CoA desaturase (Delta-9 desaturase): midi_00402.

Name of this pathway: Fatty acid metabolism - Candidatus Midichloria mitochondrii
KEGG pathway mmn01212
Class: Pathway map

Modules complete in this genome
  Fatty acid biosynthesis, elongation (M00083)
